A KEGG organism pathway
Organism: Microbacterium sp. PAMC 28756 (Prokaryotes > Bacteria > Actinomycetota > Microbacterium)
Projected from a reference pathway through KEGG orthologs, so not all of it need apply to this organism.

## Reactions
  Dolichyl phosphate D-mannose + [Protein]-L-serine <=> Dolichyl phosphate + G13027 (R07620, EC 2.4.1.109). Catalysed by dolichyl-phosphate-mannose-protein mannosyltransferase: AXH82_01115.

This pathway is Other types of O-glycan biosynthesis - Microbacterium sp. PAMC 28756.
KEGG pathway mip00514
Class: Metabolism > Glycan biosynthesis and metabolism

O-linked glycosylation is the attachment of monosaccharides to the hydroxyl groups of amino acids, mostly serine and threonine, and is found in eukaryotes, archaea and bacteria. O-glycans exhibit diverse types of modifications where the innermost monosaccharide is N-acetylgalactosamine (map00512), mannose in mammals (map00515), and others (this map) including N-acetylglucosamine, fucose, glucose, galactose, mannose in yeast and arabinose in plants.
